One subsystem of AGORA2 Peptoniphilus nov ERR2221395, a genome-scale metabolic model of Peptoniphilus nov ERR2221395, version 2.01: 7 reactions and 4 genes.
Reactions are grouped by the subsystem they have in other AGORA2 strains.

1. 1-deoxy-D-xylulose 5-phosphate synthase, EC 4.1.3.37
   Glyceraldehyde 3-phosphate + proton + Pyruvate => Carbon dioxide + 1-deoxy-D-xylulose 5-phosphate  (cytoplasm)
   MetaNetX MNXR55306

2. 1-deoxy-D-xylulose reductoisomerase, EC 1.1.1.267
   1-deoxy-D-xylulose 5-phosphate + proton + Nicotinamide adenine dinucleotide phosphate - reduced => 2-C-methyl-D-erythritol 4-phosphate + Nicotinamide adenine dinucleotide phosphate  (cytoplasm)

3. 2-C-methyl-D-erythritol 4-phosphate cytidylyltransferase, EC 2.7.7.60
   2-C-methyl-D-erythritol 4-phosphate + CTP + proton => 4-(cytidine 5-diphospho)-2-C-methyl-D-erythritol + Diphosphate  (cytoplasm)
   Genes: ERR2221395.contigs.RAST.CDS.558
   MetaNetX MNXR69431

4. 4-(cytidine 5-diphospho)-2-C-methyl-D-erythritol kinase, EC 2.7.1.148
   4-(cytidine 5-diphospho)-2-C-methyl-D-erythritol + ATP => 2-phospho-4-(cytidine 5-diphospho)-2-C-methyl-D-erythritol + ADP + proton  (cytoplasm)
   Genes: ERR2221395.contigs.RAST.CDS.1917
   MetaNetX MNXR1102

5. 2-C-methyl-D-erythritol 2,4-cyclodiphosphate synthase, EC 4.6.1.12
   2-phospho-4-(cytidine 5-diphospho)-2-C-methyl-D-erythritol => 2-C-methyl-D-erythritol 2,4-cyclodiphosphate + CMP  (cytoplasm)
   Genes: ERR2221395.contigs.RAST.CDS.559
   MetaNetX MNXR3474

6. 2C-methyl-D-erythritol 2,4 cyclodiphosphate dehydratase, EC 1.17.7.1
   2-C-methyl-D-erythritol 2,4-cyclodiphosphate + Nicotinamide adenine dinucleotide - reduced => 1-hydroxy-2-methyl-2-(E)-butenyl 4-diphosphate + Water + Nicotinamide adenine dinucleotide  (cytoplasm)
   Genes: ERR2221395.contigs.RAST.CDS.601
   MetaNetX MNXR55700

7. 1-hydroxy-2-methyl-2-(E)-butenyl 4-diphosphate reductase (dmpp), EC 1.17.1.2
   1-hydroxy-2-methyl-2-(E)-butenyl 4-diphosphate + proton + Nicotinamide adenine dinucleotide - reduced => Dimethylallyl diphosphate + Water + Nicotinamide adenine dinucleotide  (cytoplasm)
   MetaNetX MNXR68731

Genes: ERR2221395.contigs.RAST.CDS.1917, ERR2221395.contigs.RAST.CDS.601, ERR2221395.contigs.RAST.CDS.559, ERR2221395.contigs.RAST.CDS.558

Subsystem: Terpenoid backbone biosynthesis